One subsystem of AGORA 1.03 Staphylococcus xylosus DMB3-Bh1, a genome-scale metabolic model of Staphylococcus xylosus DMB3-Bh1: 4 reactions and 7 genes.

1. 3, 4-Dihydroxyphenylethyleneglycol:NAD+ Oxidoreductase, EC 1.1.1.1
   3,4-Dihydroxymandelaldehyde + H+ + NADH <-> 3,4-Dihydroxyphenylethyleneglycol + NAD+  (cytosol)
   Genes: g.245259.CDS.770 or g.245259.CDS.2096

2. prephenate dehydrogenase, EC 1.3.1.12
   NAD+ + Prephenate -> 3-(4-hydroxyphenyl)pyruvate + CO2 + NADH  (cytosol)
   Genes: g.245259.CDS.1879

3. Tyrosine Transaminase, EC 2.6.1.1, 2.6.1.5, 2.6.1.57
   2-Oxoglutarate + L-tyrosine <-> 3-(4-hydroxyphenyl)pyruvate + L-glutamate(1-)  (cytosol)
   Genes: (g.245259.CDS.133 or g.245259.CDS.2214) or (g.245259.CDS.171 and g.245259.CDS.1253)

4. PrephenateNADP+ oxidoreductase(decarboxylating), EC 1.3.1.13
   NADP+ + Prephenate -> 3-(4-hydroxyphenyl)pyruvate + CO2 + NADPH  (cytosol)
   Genes: g.245259.CDS.1879

Genes: g.245259.CDS.770, g.245259.CDS.2096, g.245259.CDS.1879, g.245259.CDS.133, g.245259.CDS.2214, g.245259.CDS.171, g.245259.CDS.1253

Subsystem: Tyrosine metabolism